One subsystem of Model Exported from COBRA Toolbox (emilpaulitz/PCM), a genome-scale metabolic model of an organism or community that the file does not name: 9 reactions and 4 genes.

1. 5-O-(1-Carboxyvinyl)-3-phosphoshikimate phosphate-lyase (chorismate-forming), EC 4.2.3.5
   5-Enolpyruvyl-shikimate-3-phosphate + 12.5904 prot_G00338 → Orthophosphate + Chorismate  (chloroplast)
   Genes: ATCol_0_1G43850

2. shikimate:NADP+ 3-oxidoreductase, EC 1.1.1.25, 1.1.1.282
   NADPH + H+, proton + 3-Dehydroshikimate + 0.046345 prot_G00759 → NADP+ + Shikimate  (chloroplast)
   Genes: ATCol_0_3G15250

3. SA kinase, EC 2.7.1.71
   Adenosine 5-triphosphate + Shikimate + 0.448643 prot_standard → Adenosine 5-diphosphate + H+, proton + Shikimate 3-phosphate  (chloroplast)

4. phosphoenolpyruvate:3-phosphoshikimate 5-O-(1-carboxyvinyl)-transferase, EC 2.5.1.19
   Phosphoenolpyruvate + Shikimate 3-phosphate + 0.128914 prot_G00119 → Orthophosphate + 5-Enolpyruvyl-shikimate-3-phosphate  (chloroplast)
   Genes: ATCol_0_1G43860

5. phosphoenolpyruvate:3-phosphoshikimate 5-O-(1-carboxyvinyl)-transferase (reversible), EC 2.5.1.19
   Orthophosphate + 5-Enolpyruvyl-shikimate-3-phosphate + 0.128914 prot_G00119 → Phosphoenolpyruvate + Shikimate 3-phosphate  (chloroplast)
   Genes: ATCol_0_1G43860

6. phosphoenolpyruvate:3-phosphoshikimate 5-O-(1-carboxyvinyl)-transferase, EC 2.5.1.19
   Phosphoenolpyruvate + Shikimate 3-phosphate + 0.128694 prot_G00609 → Orthophosphate + 5-Enolpyruvyl-shikimate-3-phosphate  (chloroplast)
   Genes: ATCol_0_2G49610

7. phosphoenolpyruvate:3-phosphoshikimate 5-O-(1-carboxyvinyl)-transferase (reversible), EC 2.5.1.19
   Orthophosphate + 5-Enolpyruvyl-shikimate-3-phosphate + 0.128694 prot_G00609 → Phosphoenolpyruvate + Shikimate 3-phosphate  (chloroplast)
   Genes: ATCol_0_2G49610

8. 3-dehydroquinate hydro-lyase, EC 4.2.1.10
   3-Dehydroquinate + 0.0491855 prot_G00759 → H2O, water + 3-Dehydroshikimate  (chloroplast)
   Genes: ATCol_0_3G15250

9. 3-dehydroquinate hydro-lyase (reversible), EC 4.2.1.10
   H2O, water + 3-Dehydroshikimate + 0.0491855 prot_G00759 → 3-Dehydroquinate  (chloroplast)
   Genes: ATCol_0_3G15250

Subsystem: MetaCyc:chorismate biosynthesis from 3-dehydroquinate